A KEGG organism pathway
Organism: Streptomyces sp. TN58 (Prokaryotes > Bacteria > Actinomycetota > Streptomyces)
The steps and any description are KEGG's general ones. This genome's genes are matched to them by orthology.

Reaction sequence 1:
1) Sulfate <=> Adenylyl sulfate. ATP + Sulfate <=> Diphosphate + Adenylyl sulfate (R00529, EC 2.7.7.4). Catalysed by sulfate adenylyltransferase subunit 1: BSL84_26480; sulfate adenylyltransferase subunit 2: BSL84_26485.
2) Adenylyl sulfate => 3'-Phosphoadenylyl sulfate. ATP + Adenylyl sulfate <=> ADP + 3'-Phosphoadenylyl sulfate (R00509, EC 2.7.1.25). Catalysed by adenylylsulfate kinase: BSL84_26490.
3) 3'-Phosphoadenylyl sulfate => Sulfite. Thioredoxin + 3'-Phosphoadenylyl sulfate <=> Thioredoxin disulfide + Sulfite + Adenosine 3',5'-bisphosphate (R02021, EC 1.8.4.8). Catalysed by phosphoadenosine phosphosulfate reductase: BSL84_26495.
4) Sulfite <=> Hydrogen sulfide. Hydrogen sulfide + 6 Oxidized ferredoxin + 3 H2O <=> Sulfite + 6 Reduced ferredoxin + 6 H+ (R00859, EC 1.8.7.1). Catalysed by sulfite reductase (ferredoxin): BSL84_26505.

Further reactions:
O-Acetyl-L-serine + Hydrogen sulfide => L-Cysteine. O-Acetyl-L-serine + Hydrogen sulfide <=> L-Cysteine + Acetate (R00897, EC 2.5.1.47). Catalysed by cysteine synthase: BSL84_03765.
Thiosulfate => Tetrathionate. 2 Thiosulfate + Decylubiquinone <=> Tetrathionate + Decylubiquinol (R07177, EC 1.8.5.2). Catalysed by thiosulfate dehydrogenase (quinone) large subunit: BSL84_14455, BSL84_20355.
O-Succinyl-L-homoserine + Hydrogen sulfide => Succinate + L-Homocysteine. O-Succinyl-L-homoserine + Hydrogen sulfide <=> L-Homocysteine + Succinate (R01288, EC 2.5.1.48). Catalysed by cystathionine gamma-synthase: BSL84_21035.
Thiosulfate => Sulfite. Thiosulfate + Cyanide ion <=> Sulfite + Thiocyanate (R01931, EC 2.8.1.1). Catalysed by thiosulfate/3-mercaptopyruvate sulfurtransferase: BSL84_15340, BSL84_22685, BSL84_25255.
L-Homoserine => O-Succinyl-L-homoserine. Succinyl-CoA + L-Homoserine <=> CoA + O-Succinyl-L-homoserine (R01777, EC 2.3.1.46). Catalysed by homoserine O-succinyltransferase/O-acetyltransferase: BSL84_16210.
Alkanesulfonate => Sulfite. Alkanesulfonate + Reduced FMN + Oxygen <=> Aldehyde + FMN + Sulfite + H2O (R07210, EC 1.14.14.5). Catalysed by FMN reductase: BSL84_33420.
Methanesulfonic acid => Sulfite. Methanesulfonic acid + Reduced FMN + Oxygen <=> FMN + Sulfite + H2O + Formaldehyde (R10206, EC 1.14.14.34, 1.14.14.5). Catalysed by FMN reductase: BSL84_33420.

Other genes on the map:
BSL84_26475: sulfate ABC transporter substrate-binding protein [K15553]
BSL84_26465: sulfate ABC transporter permease [K15554]
BSL84_26470: sulfate ABC transporter ATP-binding protein [K15555; EC 7.6.2.14]

Name of this pathway: Sulfur metabolism - Streptomyces sp. TN58
KEGG pathway sttn00920
Class: Metabolism > Energy metabolism

Sulfur is an essential element for life and the metabolism of organic sulfur compounds plays an important role in the global sulfur cycle. Sulfur occurs in various oxidation states ranging from +6 in sulfate to -2 in sulfide (H2S). Sulfate reduction can occur in both an energy consuming assimilatory pathway and an energy producing dissimilatory pathway. The assimilatory pathway, which is found in a wide range of organisms, produces reduced sulfur compounds for the biosynthesis of S-containing amino acids and does not lead to direct excretion of sulfide. In the dissimilatory pathway, which is restricted to obligatory anaerobic bacterial and archaeal lineages, sulfate (or sulfur) is the terminal electron acceptor of the respiratory chain producing large quantities of inorganic sulfide. Both pathways start from the activation of sulfate by reaction with ATP to form adenylyl sulfate (APS). In the assimilatory pathway APS is converted to 3'-phosphoadenylyl sulfate (PAPS) and then reduced to sulfite, and sulfite is further reduced to sulfide by the assimilatory sulfite reductase. In the dissimilatory pathway APS is directly reduced to sulfite, and sulfite is further reduced to sulfide by the dissimilatory sulfite reductase. The capacity for oxidation of sulfur is quite widespread among bacteria and archaea, comprising phototrophs and chemolithoautotrophs. The SOX (sulfur-oxidation) system is a well-known sulfur oxidation pathway and is found in both photosynthetic and non-photosynthetic sulfur-oxidizing bacteria. Green sulfur bacteria and purple sulfur bacteria carry out anoxygenic photosynthesis with reduced sulfur compounds such as sulfide and elemental sulfur, as well as thiosulfate (in some species with the SOX system), as the electron donor for photoautotrophic growth. In some chemolithoautotrophic sulfur oxidizers (such as Thiobacillus denitrificans), it has been suggested that dissimilatory sulfur reduction enzymes operate in the reverse direction, forming a sulfur oxidation pathway from sulfite to APS and then to sulfate.

Modules complete in this genome:
Assimilatory sulfate reduction, sulfate => H2S (M00176)
